One subsystem of UTI89 (PaulineGHG/aucomana), a genome-scale metabolic model of an organism or community that the file does not name: 4 reactions and 4 genes.

reaction | equation | compartment | EC | gene rule | PMID
L-methionine:2-oxo-acid aminotransferase | L-methionine + a 2-oxo carboxylate <-> 4-(methylsulfanyl)-2-oxobutanoate + a proteinogenic amino acid | cytosol | - | UTI89_C0603 | -
Fenton reaction | hydrogen peroxide + Fe2+ -> hydroxyl radical + OH- + Fe3+ | cytosol | - | - | -
RXN-12541 | 2 dioxygen + 2 Fe2+ -> 2 superoxide + 2 Fe3+ | cytosol | - | - | -
Mn superoxide dismutase | 2 superoxide + 2 H+ -> hydrogen peroxide + dioxygen | cytosol | - | (UTI89_C4491) or (UTI89_C1847) or (UTI89_C1837) | -

Genes: UTI89_C0603, UTI89_C4491, UTI89_C1847, UTI89_C1837

Subsystem: ethylene biosynthesis III (microbes)